One subsystem of AGORA2 Streptococcus agalactiae LMG 15095, a genome-scale metabolic model of Streptococcus agalactiae LMG 15095, version 2.01: 24 reactions and 28 genes.

- Acetyl-CoA + L-homoserine <=> O-Acetyl-L-homoserine + CoA in the cytosol. homoserine O-trans-acetylase (EC 2.3.1.31), no gene assigned.
- O-Acetyl-L-homoserine + Reduced thioredoxin + thiosulfate(2-) <=> Acetate + H+ + L-homocysteine + Sulfite + Oxidized thioredoxin in the cytosol. O-Acetyl-L-homoserine acetate-lyase (EC 2.5.1.49), no gene assigned.
- O-Acetyl-L-serine + Reduced thioredoxin + thiosulfate(2-) <=> Acetate + L-cysteine + H+ + Sulfite + Oxidized thioredoxin in the cytosol. cysteine synthase (Thiosulfate) (EC 2.5.1.47), encoded by SAG0091_RS112930.
- L-cysteine + H2O => Hydrogen sulfide + Ammonium + Pyruvate in the cytosol. Cysteine Desulfhydrase (EC 4.4.1.1), encoded by SAG0091_RS114145.
- O-Acetyl-L-serine + Hydrogen sulfide => Acetate + L-cysteine + H+ in the cytosol. cysteine synthase (EC 2.5.1.47), encoded by 1154824.3.1450_5.peg.
- 3-Sulfolactate <=> H+ + Pyruvate + Sulfite in the cytosol. 3-sulfolactate bisulfite-lyase, encoded by WP_001116201.1 or SAG0091_RS115260.
- 3-mercaptopyruvate + Sulfite => Pyruvate + thiosulfate(2-) in the cytosol. 3-Mercaptopyruvate:Cyanide Sulfurtransferase (EC 2.8.1.2), encoded by SAG0091_RS112255 or WP_000009965.1.
- L-Methionine Sulfoxide + Reduced thioredoxin <=> H2O + L-methionine + Oxidized thioredoxin in the cytosol. L-methionine-S-oxide reductase, reversible (EC 1.8.4.13, 1.8.4.14), encoded by SAG0091_RS115130.
- ATP + H2O + L-methionine => S-Adenosyl-L-methionine + phosphate + Diphosphate in the cytosol. Methionine Adenosyltransferase (EC 2.5.1.6), encoded by SAG0091_RS118245.
- 5 Methyltetrahydropteroyltri L glutamate + S-Adenosyl-L-homocysteine + H+ <=> S-Adenosyl-L-methionine + Tetrahydropteroyltri L glutamate in the cytosol. Methyltransferase (EC 2.1.1.-), encoded by SAG0091_RS118630.
- 3 S-Adenosyl-L-methionine <=> 3 5-Methylthioadenosine + 4 H+ + Nicotianamine in the cytosol. S-adenosyl-L-methionine:S-adenosyl-L-methionine 3-amino-3-carboxypropyltransferase, encoded by SAG0091_RS112930.
- S-Adenosyl-L-methionine + L-homocysteine => S-Adenosyl-L-homocysteine + H+ + L-methionine in the cytosol. homocysteine S-methyltransferase (EC 2.1.1.10), encoded by 1154824.3.1948.peg.
- S-Adenosyl-L-homocysteine + H2O <=> Adenosine + L-homocysteine in the cytosol. Adenosylhomocysteinase (EC 3.3.1.1), encoded by SAG0091_RS111485 or WP_000158744.1 or WP_000128170.1.
- L-homocysteine + L-serine => L-cystathionine + H2O in the cytosol. Cystathionine Beta-Synthase (EC 4.2.1.22), encoded by 1154824.3.1450_5.peg.
- L-cystathionine + H2O => L-homocysteine + Ammonium + Pyruvate in the cytosol. cystathionine b-lyase (EC 4.4.1.8), encoded by 1154824.3.1219_18.peg.
- L-homocysteine + S-Methyl-L-methionine => H+ + 2 L-methionine in the cytosol. Homocysteine Methyltransferase (EC 2.1.1.10), encoded by WP_000532340.1 or SAG0091_RS110575.
- 5-Methyltetrahydrofolate + L-homocysteine <=> H+ + L-methionine + 5,6,7,8-Tetrahydrofolate in the cytosol. 5-MethyltetrahydrofolateL-homocysteine S-methyltransferase (EC 2.1.1.13), no gene assigned.
- 5 Methyltetrahydropteroyltri L glutamate + L-homocysteine => L-methionine + Tetrahydropteroyltri L glutamate in the cytosol. 5 methyltetrahydropteroyltriglutamate homocysteine S methyltransferase (EC 2.1.1.14), encoded by 1154824.3.273_18.peg.
- S-Adenosyl-L-homocysteine + H2O <=> Adenine + S-Ribosyl-L-homocysteine in the cytosol. S-adenosylhomocysteine nucleosidase reversible (EC 3.2.2.9), encoded by SAG0091_RS115880 and SAG0091_RS115880.
- S-Ribosyl-L-homocysteine => 4,5-dihydroxy-2,3-pentanedione + L-homocysteine in the cytosol. S-ribosylhomocysteine cleavage enzyme (EC 4.4.1.21), encoded by WP_000159882.1 or SAG0091_RS112790.
- 3-Mercaptolactate + NAD+ <=> H+ + 3-mercaptopyruvate + NADH in the cytosol. 3-Mercaptolactate:NAD+ Oxidoreductase (EC 1.1.1.27), encoded by QOR44_RS04470 [WP_000127487.1] or SAG0091_RS116650 or WP_000197055.1 or SAG0091_RS113025.
- hydrogen cyanide + 3-mercaptopyruvate => H+ + Pyruvate + thiocyanate in the cytosol. 3-Mercaptopyruvate Sulfurtransferase (EC 2.8.1.2), encoded by WP_000009965.1 or SAG0091_RS112255.
- Acetyl-CoA + L-serine => O-Acetyl-L-serine + CoA in the cytosol. Serine acetyltransferase (EC 2.3.1.30), encoded by 1154824.3.762_1.peg.
- L-serine => Ammonium + Pyruvate in the cytosol. L-Serine Ammonia-Lyase Ec:4.3.1.17, encoded by SAG0091_RS114855 and SAG0091_RS114860.

Subsystem: Methionine and cysteine metabolism